Pathway: Metabolic pathways - Ralstonia pickettii 12D (part 2 of 10)
KEGG pathway rpf01100
Organism: Ralstonia pickettii 12D (Prokaryotes > Bacteria > Betaproteobacteria > Ralstonia)
Projected from a reference pathway through KEGG orthologs, so not all of it need apply to this organism.

[Citrate cycle (TCA cycle, Krebs cycle) (module M00009, complete in this genome)]
Step 4: 2-Oxoglutarate + Enzyme N6-(lipoyl)lysine => [Dihydrolipoyllysine-residue succinyltransferase] S-succinyldihydrolipoyllysine. 2-Oxoglutarate + Thiamin diphosphate <=> 3-Carboxy-1-hydroxypropyl-ThPP + CO2 (R00621, EC 1.2.4.2). Catalysed by 2-oxoglutarate dehydrogenase E1 component: Rpic12D_1190. Then: 3-Carboxy-1-hydroxypropyl-ThPP + Enzyme N6-(lipoyl)lysine <=> [Dihydrolipoyllysine-residue succinyltransferase] S-succinyldihydrolipoyllysine + Thiamin diphosphate (R03316, EC 1.2.4.2). Catalysed by 2-oxoglutarate dehydrogenase E1 component: Rpic12D_1190. Alternatively: 2-Oxoglutarate + Enzyme N6-(lipoyl)lysine <=> [Dihydrolipoyllysine-residue succinyltransferase] S-succinyldihydrolipoyllysine + CO2 (R01700, EC 1.2.4.2). Catalysed by 2-oxoglutarate dehydrogenase E1 component: Rpic12D_1190.
Step 5: [Dihydrolipoyllysine-residue succinyltransferase] S-succinyldihydrolipoyllysine => Succinyl-CoA + Enzyme N6-(dihydrolipoyl)lysine. Succinyl-CoA + Enzyme N6-(dihydrolipoyl)lysine <=> CoA + [Dihydrolipoyllysine-residue succinyltransferase] S-succinyldihydrolipoyllysine (R02570, EC 2.3.1.61). Catalysed by 2-oxoglutarate dehydrogenase E2 component (dihydrolipoamide succinyltransferase): Rpic12D_1191.
Step 6: Enzyme N6-(dihydrolipoyl)lysine <=> Enzyme N6-(lipoyl)lysine. Enzyme N6-(dihydrolipoyl)lysine + NAD+ <=> Enzyme N6-(lipoyl)lysine + NADH + H+ (R07618, EC 1.8.1.4). Catalysed by dihydrolipoyl dehydrogenase: Rpic12D_1192, Rpic12D_1616.
Step 7: Succinyl-CoA <=> Succinate. ATP + Succinate + CoA <=> ADP + Orthophosphate + Succinyl-CoA (R00405, EC 6.2.1.5). Catalysed by succinyl-CoA synthetase alpha subunit: Rpic12D_0459; succinyl-CoA synthetase beta subunit: Rpic12D_0458. Alternatively: Succinyl-CoA + Acetate <=> Acetyl-CoA + Succinate (R10343, EC 2.8.3.18). Catalysed by succinyl-CoA:acetate CoA-transferase: Rpic12D_1400.
Step 8: Succinate <=> Fumarate. Quinone + Succinate <=> Hydroquinone + Fumarate (R02164, EC 1.3.5.1). Catalysed by succinate dehydrogenase flavoprotein subunit: Rpic12D_1825, Rpic12D_4491; succinate dehydrogenase iron-sulfur subunit: Rpic12D_1824, Rpic12D_4492; succinate dehydrogenase cytochrome b subunit: Rpic12D_1827, Rpic12D_4489; succinate dehydrogenase membrane anchor subunit: Rpic12D_1826, Rpic12D_4490.
Step 9: Fumarate <=> (S)-Malate. (S)-Malate <=> Fumarate + H2O (R01082, EC 4.2.1.2). Catalysed by fumarate hydratase, class I: Rpic12D_1778; fumarate hydratase, class II: Rpic12D_4239.
Step 10: (S)-Malate <=> Oxaloacetate. (S)-Malate + NAD+ <=> Oxaloacetate + NADH + H+ (R00342, EC 1.1.1.37). Catalysed by malate dehydrogenase: Rpic12D_1829.

[Valine/isoleucine biosynthesis, pyruvate => valine / 2-oxobutanoate => isoleucine (module M00019, complete in this genome)]
Step 1: Pyruvate <=> (S)-2-Acetolactate. (S)-2-Acetolactate + CO2 <=> 2 Pyruvate (R00226, EC 2.2.1.6). Catalysed by acetolactate synthase I/II/III large subunit: Rpic12D_1291, Rpic12D_1905, Rpic12D_4636; acetolactate synthase I/III small subunit: Rpic12D_1904.
Step 2: (S)-2-Acetolactate <=> 3-Hydroxy-3-methyl-2-oxobutanoic acid (R05071, EC 1.1.1.86). Catalysed by ketol-acid reductoisomerase: Rpic12D_1903.
Step 3: 3-Hydroxy-3-methyl-2-oxobutanoic acid => (R)-2,3-Dihydroxy-3-methylbutanoate. (R)-2,3-Dihydroxy-3-methylbutanoate + NADP+ <=> 3-Hydroxy-3-methyl-2-oxobutanoic acid + NADPH + H+ (R04440, EC 1.1.1.86). Catalysed by ketol-acid reductoisomerase: Rpic12D_1903.
  Alternative to steps 2-3: (S)-2-Acetolactate => (R)-2,3-Dihydroxy-3-methylbutanoate. (R)-2,3-Dihydroxy-3-methylbutanoate + NADP+ <=> (S)-2-Acetolactate + NADPH + H+ (R04439, EC 1.1.1.86). Catalysed by ketol-acid reductoisomerase: Rpic12D_1903.
Step 4: (R)-2,3-Dihydroxy-3-methylbutanoate <=> 3-Methyl-2-oxobutanoic acid. (R)-2,3-Dihydroxy-3-methylbutanoate <=> 3-Methyl-2-oxobutanoic acid + H2O (R04441, EC 4.2.1.9). Catalysed by dihydroxy-acid dehydratase: Rpic12D_2216, Rpic12D_2305.
Step 5: 3-Methyl-2-oxobutanoic acid <=> L-Valine. L-Valine + 2-Oxoglutarate <=> 3-Methyl-2-oxobutanoic acid + L-Glutamate (R01214, EC 2.6.1.42). Catalysed by branched-chain amino acid aminotransferase: Rpic12D_4219.
Step 6: New starting compound: 2-Oxobutanoate <=> (S)-2-Aceto-2-hydroxybutanoate. Pyruvate + 2-Oxobutanoate <=> (S)-2-Aceto-2-hydroxybutanoate + CO2 (R08648, EC 2.2.1.6). Catalysed by acetolactate synthase I/II/III large subunit: Rpic12D_1291, Rpic12D_1905, Rpic12D_4636; acetolactate synthase I/III small subunit: Rpic12D_1904.
Step 7: (S)-2-Aceto-2-hydroxybutanoate <=> (R)-3-Hydroxy-3-methyl-2-oxopentanoate (R05069, EC 1.1.1.86). Catalysed by ketol-acid reductoisomerase: Rpic12D_1903.
Step 8: (R)-3-Hydroxy-3-methyl-2-oxopentanoate => (R)-2,3-Dihydroxy-3-methylpentanoate. (R)-2,3-Dihydroxy-3-methylpentanoate + NADP+ <=> (R)-3-Hydroxy-3-methyl-2-oxopentanoate + NADPH + H+ (R05068, EC 1.1.1.86). Catalysed by ketol-acid reductoisomerase: Rpic12D_1903.
Step 9: (R)-2,3-Dihydroxy-3-methylpentanoate <=> (S)-3-Methyl-2-oxopentanoic acid. (R)-2,3-Dihydroxy-3-methylpentanoate <=> (S)-3-Methyl-2-oxopentanoic acid + H2O (R05070, EC 4.2.1.9). Catalysed by dihydroxy-acid dehydratase: Rpic12D_2216, Rpic12D_2305.
Step 10: (S)-3-Methyl-2-oxopentanoic acid <=> L-Isoleucine. L-Isoleucine + 2-Oxoglutarate <=> (S)-3-Methyl-2-oxopentanoic acid + L-Glutamate (R02199, EC 2.6.1.42). Catalysed by branched-chain amino acid aminotransferase: Rpic12D_4219.

[De novo purine biosynthesis, PRPP + glutamine => IMP (module M00048, complete in this genome)]
Step 1: 5-Phospho-alpha-D-ribose 1-diphosphate + L-Glutamine <=> 5-Phosphoribosylamine. 5-Phosphoribosylamine + Diphosphate + L-Glutamate <=> L-Glutamine + 5-Phospho-alpha-D-ribose 1-diphosphate + H2O (R01072, EC 2.4.2.14). Catalysed by amidophosphoribosyltransferase: Rpic12D_1806.
Step 2: 5-Phosphoribosylamine <=> 5'-Phosphoribosylglycinamide. ATP + 5-Phosphoribosylamine + Glycine <=> ADP + Orthophosphate + 5'-Phosphoribosylglycinamide (R04144, EC 6.3.4.13). Catalysed by phosphoribosylamine---glycine ligase: Rpic12D_1989.
Step 3: 5'-Phosphoribosylglycinamide <=> 5'-Phosphoribosyl-N-formylglycinamide. 10-Formyltetrahydrofolate + 5'-Phosphoribosylglycinamide <=> Tetrahydrofolate + 5'-Phosphoribosyl-N-formylglycinamide (R04325, EC 2.1.2.2). Catalysed by phosphoribosylglycinamide formyltransferase 1: Rpic12D_2333.
Step 4: 5'-Phosphoribosyl-N-formylglycinamide <=> 2-(Formamido)-N1-(5'-phosphoribosyl)acetamidine. ATP + 5'-Phosphoribosyl-N-formylglycinamide + L-Glutamine + H2O <=> ADP + Orthophosphate + 2-(Formamido)-N1-(5'-phosphoribosyl)acetamidine + L-Glutamate (R04463, EC 6.3.5.3). Catalysed by phosphoribosylformylglycinamidine synthase: Rpic12D_1525.
Step 5: 2-(Formamido)-N1-(5'-phosphoribosyl)acetamidine <=> Aminoimidazole ribotide. ATP + 2-(Formamido)-N1-(5'-phosphoribosyl)acetamidine <=> ADP + Orthophosphate + Aminoimidazole ribotide (R04208, EC 6.3.3.1). Catalysed by phosphoribosylformylglycinamidine cyclo-ligase: Rpic12D_2452.
Step 6: Aminoimidazole ribotide <=> 5-Carboxyamino-1-(5-phospho-D-ribosyl)imidazole. ATP + Aminoimidazole ribotide + HCO3- <=> ADP + Orthophosphate + 5-Carboxyamino-1-(5-phospho-D-ribosyl)imidazole (R07404, EC 6.3.4.18). Catalysed by 5-(carboxyamino)imidazole ribonucleotide synthase: Rpic12D_0483.
Step 7: 5-Carboxyamino-1-(5-phospho-D-ribosyl)imidazole <=> 1-(5-Phospho-D-ribosyl)-5-amino-4-imidazolecarboxylate (R07405, EC 5.4.99.18). Catalysed by 5-(carboxyamino)imidazole ribonucleotide mutase: Rpic12D_0482.
Step 8: 1-(5-Phospho-D-ribosyl)-5-amino-4-imidazolecarboxylate <=> 1-(5'-Phosphoribosyl)-5-amino-4-(N-succinocarboxamide)-imidazole. ATP + 1-(5-Phospho-D-ribosyl)-5-amino-4-imidazolecarboxylate + L-Aspartate <=> ADP + Orthophosphate + 1-(5'-Phosphoribosyl)-5-amino-4-(N-succinocarboxamide)-imidazole (R04591, EC 6.3.2.6). Catalysed by phosphoribosylaminoimidazole-succinocarboxamide synthase: Rpic12D_0481.
Step 9: 1-(5'-Phosphoribosyl)-5-amino-4-(N-succinocarboxamide)-imidazole <=> 1-(5'-Phosphoribosyl)-5-amino-4-imidazolecarboxamide. 1-(5'-Phosphoribosyl)-5-amino-4-(N-succinocarboxamide)-imidazole <=> Fumarate + 1-(5'-Phosphoribosyl)-5-amino-4-imidazolecarboxamide (R04559, EC 4.3.2.2). Catalysed by adenylosuccinate lyase: Rpic12D_2554.
Step 10: 1-(5'-Phosphoribosyl)-5-amino-4-imidazolecarboxamide <=> 1-(5'-Phosphoribosyl)-5-formamido-4-imidazolecarboxamide. 10-Formyltetrahydrofolate + 1-(5'-Phosphoribosyl)-5-amino-4-imidazolecarboxamide <=> Tetrahydrofolate + 1-(5'-Phosphoribosyl)-5-formamido-4-imidazolecarboxamide (R04560, EC 2.1.2.3). Catalysed by phosphoribosylaminoimidazolecarboxamide formyltransferase / IMP cyclohydrolase: Rpic12D_0395.
Step 11: 1-(5'-Phosphoribosyl)-5-formamido-4-imidazolecarboxamide <=> IMP. IMP + H2O <=> 1-(5'-Phosphoribosyl)-5-formamido-4-imidazolecarboxamide (R01127, EC 3.5.4.10). Catalysed by phosphoribosylaminoimidazolecarboxamide formyltransferase / IMP cyclohydrolase: Rpic12D_0395.

[Heme biosynthesis, plants and bacteria, glutamate => heme (module M00121, complete in this genome)]
Step 1: L-Glutamate <=> L-Glutamyl-tRNA(Glu). tRNA(Glu) + L-Glutamate + ATP <=> L-Glutamyl-tRNA(Glu) + Diphosphate + AMP (R05578, EC 6.1.1.17). Catalysed by glutamyl-tRNA synthetase: Rpic12D_1114.
Step 2: L-Glutamyl-tRNA(Glu) <=> (S)-4-Amino-5-oxopentanoate. L-Glutamyl-tRNA(Glu) + NADPH + H+ <=> (S)-4-Amino-5-oxopentanoate + tRNA(Glu) + NADP+ (R04109, EC 1.2.1.70). Catalysed by glutamyl-tRNA reductase: Rpic12D_2797.
Step 3: (S)-4-Amino-5-oxopentanoate <=> 5-Aminolevulinate. 5-Aminolevulinate <=> (S)-4-Amino-5-oxopentanoate (R02272, EC 5.4.3.8). Catalysed by glutamate-1-semialdehyde 2,1-aminomutase: Rpic12D_0558, Rpic12D_0584.
Step 4: 5-Aminolevulinate <=> Porphobilinogen. 2 5-Aminolevulinate <=> Porphobilinogen + 2 H2O (R00036, EC 4.2.1.24). Catalysed by porphobilinogen synthase: Rpic12D_2920.
Step 5: Porphobilinogen <=> Hydroxymethylbilane. 4 Porphobilinogen + H2O <=> Hydroxymethylbilane + 4 Ammonia (R00084, EC 2.5.1.61). Catalysed by hydroxymethylbilane synthase: Rpic12D_2166.
Step 6: Hydroxymethylbilane <=> Uroporphyrinogen III. Hydroxymethylbilane <=> Uroporphyrinogen III + H2O (R03165, EC 4.2.1.75). Catalysed by uroporphyrinogen III methyltransferase / synthase: Rpic12D_2165.
Step 7: Uroporphyrinogen III <=> Coproporphyrinogen III. Uroporphyrinogen III <=> Coproporphyrinogen III + 4 CO2 (R03197, EC 4.1.1.37). Catalysed by uroporphyrinogen decarboxylase: Rpic12D_3174.
Step 8: Coproporphyrinogen III <=> Protoporphyrinogen IX. Coproporphyrinogen III + Oxygen <=> Protoporphyrinogen IX + 2 CO2 + 2 H2O (R03220, EC 1.3.3.3). Catalysed by coproporphyrinogen III oxidase: Rpic12D_1990. Alternatively: Coproporphyrinogen III + 2 S-Adenosyl-L-methionine <=> Protoporphyrinogen IX + 2 CO2 + 2 L-Methionine + 2 5'-Deoxyadenosine (R06895, EC 1.3.98.3). Catalysed by oxygen-independent coproporphyrinogen III oxidase: Rpic12D_3156.
Step 9: Protoporphyrinogen IX <=> Protoporphyrin. Protoporphyrinogen IX + 3 Acceptor <=> Protoporphyrin + 3 Reduced acceptor (R12605, EC 1.3.99.-). Catalysed by protoporphyrinogen IX oxidase: Rpic12D_2569.
Step 10: Protoporphyrin <=> Heme. Protoporphyrin + Fe2+ <=> Heme + 2 H+ (R00310, EC 4.98.1.1). Catalysed by protoporphyrin/coproporphyrin ferrochelatase: Rpic12D_2471.

[Histidine biosynthesis, PRPP => histidine (module M00026, complete in this genome)]
Step 1: 5-Phospho-alpha-D-ribose 1-diphosphate <=> 1-(5-Phospho-D-ribosyl)-ATP. 1-(5-Phospho-D-ribosyl)-ATP + Diphosphate <=> ATP + 5-Phospho-alpha-D-ribose 1-diphosphate (R01071, EC 2.4.2.17). Catalysed by ATP phosphoribosyltransferase: Rpic12D_2883; ATP phosphoribosyltransferase regulatory subunit: Rpic12D_1161.
Step 2: 1-(5-Phospho-D-ribosyl)-ATP <=> Phosphoribosyl-AMP. 1-(5-Phospho-D-ribosyl)-ATP + H2O <=> Phosphoribosyl-AMP + Diphosphate (R04035, EC 3.6.1.31). Catalysed by phosphoribosyl-ATP pyrophosphohydrolase: Rpic12D_2874.
Step 3: Phosphoribosyl-AMP <=> 5-(5-Phospho-D-ribosylaminoformimino)-1-(5-phosphoribosyl)-imidazole-4-carboxamide. Phosphoribosyl-AMP + H2O <=> 5-(5-Phospho-D-ribosylaminoformimino)-1-(5-phosphoribosyl)-imidazole-4-carboxamide (R04037, EC 3.5.4.19). Catalysed by phosphoribosyl-AMP cyclohydrolase: Rpic12D_2875.
Step 4: 5-(5-Phospho-D-ribosylaminoformimino)-1-(5-phosphoribosyl)-imidazole-4-carboxamide <=> N-(5'-Phospho-D-1'-ribulosylformimino)-5-amino-1-(5''-phospho-D-ribosyl)-4-imidazolecarboxamide (R04640, EC 5.3.1.16). Catalysed by phosphoribosylformimino-5-aminoimidazole carboxamide ribotide isomerase: Rpic12D_2877.
Step 5: N-(5'-Phospho-D-1'-ribulosylformimino)-5-amino-1-(5''-phospho-D-ribosyl)-4-imidazolecarboxamide <=> D-erythro-1-(Imidazol-4-yl)glycerol 3-phosphate. N-(5'-Phospho-D-1'-ribulosylformimino)-5-amino-1-(5''-phospho-D-ribosyl)-4-imidazolecarboxamide + L-Glutamine <=> D-erythro-1-(Imidazol-4-yl)glycerol 3-phosphate + 1-(5'-Phosphoribosyl)-5-amino-4-imidazolecarboxamide + L-Glutamate (R04558, EC 4.3.2.10). Catalysed by imidazole glycerol-phosphate synthase subunit HisF: Rpic12D_2876; imidazole glycerol-phosphate synthase subunit HisH: Rpic12D_2878.
Step 6: D-erythro-1-(Imidazol-4-yl)glycerol 3-phosphate <=> 3-(Imidazol-4-yl)-2-oxopropyl phosphate. D-erythro-1-(Imidazol-4-yl)glycerol 3-phosphate <=> 3-(Imidazol-4-yl)-2-oxopropyl phosphate + H2O (R03457, EC 4.2.1.19). Catalysed by imidazoleglycerol-phosphate dehydratase: Rpic12D_2880.
Step 7: 3-(Imidazol-4-yl)-2-oxopropyl phosphate <=> L-Histidinol phosphate. L-Histidinol phosphate + 2-Oxoglutarate <=> 3-(Imidazol-4-yl)-2-oxopropyl phosphate + L-Glutamate (R03243, EC 2.6.1.9). Catalysed by histidinol-phosphate aminotransferase: Rpic12D_0846, Rpic12D_2881, Rpic12D_3021.
Step 8: L-Histidinol phosphate <=> L-Histidinol. L-Histidinol phosphate + H2O <=> L-Histidinol + Orthophosphate (R03013, EC 3.1.3.15). Catalysed by histidinol-phosphatase: Rpic12D_2455, Rpic12D_4605.
Step 9: L-Histidinol <=> L-Histidinal. L-Histidinol + NAD+ <=> L-Histidinal + NADH + H+ (R03012, EC 1.1.1.23). Catalysed by histidinol dehydrogenase: Rpic12D_2882.
Step 10: L-Histidinal <=> L-Histidine. L-Histidinal + H2O + NAD+ <=> L-Histidine + NADH + H+ (R01163, EC 1.1.1.23). Catalysed by histidinol dehydrogenase: Rpic12D_2882.

[Glycolysis (Embden-Meyerhof pathway), glucose => pyruvate (module M00001, complete in this genome)]
Step 1: alpha-D-Glucose <=> alpha-D-Glucose 6-phosphate. ATP + alpha-D-Glucose <=> ADP + alpha-D-Glucose 6-phosphate (R01786, EC 2.7.1.2). Catalysed by glucokinase: Rpic12D_3788.
Step 2: alpha-D-Glucose 6-phosphate <=> D-Fructose 6-phosphate (R13199, EC 5.3.1.9). Catalysed by glucose-6-phosphate isomerase: Rpic12D_1528.
Step 3: D-Fructose 6-phosphate <=> D-Fructose 1,6-bisphosphate. ATP + D-Fructose 6-phosphate <=> ADP + D-Fructose 1,6-bisphosphate (R00756, EC 2.7.1.11). Catalysed by 6-phosphofructokinase 2: Rpic12D_4520.
Step 4: D-Fructose 1,6-bisphosphate <=> Glycerone phosphate + D-Glyceraldehyde 3-phosphate (R01068, EC 4.1.2.13). Catalysed by fructose-bisphosphate aldolase, class II: Rpic12D_0480.
Step 5: Glycerone phosphate <=> D-Glyceraldehyde 3-phosphate. D-Glyceraldehyde 3-phosphate <=> Glycerone phosphate (R01015, EC 5.3.1.1). Catalysed by triosephosphate isomerase (TIM): Rpic12D_1893.
Step 6: D-Glyceraldehyde 3-phosphate <=> 3-Phospho-D-glyceroyl phosphate. D-Glyceraldehyde 3-phosphate + Orthophosphate + NAD+ <=> 3-Phospho-D-glyceroyl phosphate + NADH + H+ (R01061, EC 1.2.1.12). Catalysed by glyceraldehyde 3-phosphate dehydrogenase (phosphorylating): Rpic12D_2578.
Step 7: 3-Phospho-D-glyceroyl phosphate <=> 3-Phospho-D-glycerate. ATP + 3-Phospho-D-glycerate <=> ADP + 3-Phospho-D-glyceroyl phosphate (R01512, EC 2.7.2.3). Catalysed by phosphoglycerate kinase: Rpic12D_0478.
Step 8: 3-Phospho-D-glycerate <=> 2-Phospho-D-glycerate. 2-Phospho-D-glycerate <=> 3-Phospho-D-glycerate (R01518, EC 5.4.2.11). Catalysed by 2,3-bisphosphoglycerate-dependent phosphoglycerate mutase: Rpic12D_0228; 2,3-bisphosphoglycerate-dependent phosphoglycerate mutase: Rpic12D_0389.
Step 9: 2-Phospho-D-glycerate <=> Phosphoenolpyruvate. 2-Phospho-D-glycerate <=> Phosphoenolpyruvate + H2O (R00658, EC 4.2.1.11). Catalysed by enolase 1/2/3: Rpic12D_1068.
Step 10: Phosphoenolpyruvate <=> Pyruvate. ATP + Pyruvate <=> ADP + Phosphoenolpyruvate (R00200, EC 2.7.1.40). Catalysed by pyruvate kinase: Rpic12D_0479, Rpic12D_3155.

[Lysine biosynthesis, succinyl-DAP pathway, aspartate => lysine (module M00016, complete in this genome)]
Step 1: L-Aspartate <=> 4-Phospho-L-aspartate. ATP + L-Aspartate <=> ADP + 4-Phospho-L-aspartate (R00480, EC 2.7.2.4). Catalysed by aspartate kinase: Rpic12D_1106.
Step 2: 4-Phospho-L-aspartate <=> L-Aspartate 4-semialdehyde. L-Aspartate 4-semialdehyde + Orthophosphate + NADP+ <=> 4-Phospho-L-aspartate + NADPH + H+ (R02291, EC 1.2.1.11). Catalysed by aspartate-semialdehyde dehydrogenase: Rpic12D_1817.
Step 3: L-Aspartate 4-semialdehyde <=> (2S,4S)-4-Hydroxy-2,3,4,5-tetrahydrodipicolinate. L-Aspartate 4-semialdehyde + Pyruvate <=> (2S,4S)-4-Hydroxy-2,3,4,5-tetrahydrodipicolinate + H2O (R10147, EC 4.3.3.7). Catalysed by 4-hydroxy-tetrahydrodipicolinate synthase: Rpic12D_0557, Rpic12D_1083, Rpic12D_2365.
Step 4: (2S,4S)-4-Hydroxy-2,3,4,5-tetrahydrodipicolinate <=> 2,3,4,5-Tetrahydrodipicolinate. 2,3,4,5-Tetrahydrodipicolinate + NAD+ + H2O <=> (2S,4S)-4-Hydroxy-2,3,4,5-tetrahydrodipicolinate + NADH + H+ (R04198, EC 1.17.1.8). Catalysed by 4-hydroxy-tetrahydrodipicolinate reductase: Rpic12D_2574. Alternatively: 2,3,4,5-Tetrahydrodipicolinate + NADP+ + H2O <=> (2S,4S)-4-Hydroxy-2,3,4,5-tetrahydrodipicolinate + NADPH + H+ (R04199, EC 1.17.1.8). Catalysed by 4-hydroxy-tetrahydrodipicolinate reductase: Rpic12D_2574.
Step 5: 2,3,4,5-Tetrahydrodipicolinate <=> N-Succinyl-2-L-amino-6-oxoheptanedioate. Succinyl-CoA + 2,3,4,5-Tetrahydrodipicolinate + H2O <=> CoA + N-Succinyl-2-L-amino-6-oxoheptanedioate (R04365, EC 2.3.1.117). Catalysed by 2,3,4,5-tetrahydropyridine-2,6-dicarboxylate N-succinyltransferase: Rpic12D_1330.
Step 6: N-Succinyl-2-L-amino-6-oxoheptanedioate <=> N-Succinyl-LL-2,6-diaminoheptanedioate. N-Succinyl-LL-2,6-diaminoheptanedioate + 2-Oxoglutarate <=> N-Succinyl-2-L-amino-6-oxoheptanedioate + L-Glutamate (R04475, EC 2.6.1.17). Catalysed by acetylornithine/N-succinyldiaminopimelate aminotransferase: Rpic12D_2313; N-succinyldiaminopimelate aminotransferase: Rpic12D_1331.
Step 7: N-Succinyl-LL-2,6-diaminoheptanedioate <=> LL-2,6-Diaminoheptanedioate. N-Succinyl-LL-2,6-diaminoheptanedioate + H2O <=> Succinate + LL-2,6-Diaminoheptanedioate (R02734, EC 3.5.1.18). Catalysed by succinyl-diaminopimelate desuccinylase: Rpic12D_1327.
Step 8: LL-2,6-Diaminoheptanedioate <=> meso-2,6-Diaminoheptanedioate (R02735, EC 5.1.1.7). Catalysed by diaminopimelate epimerase: Rpic12D_0033.
Step 9: meso-2,6-Diaminoheptanedioate <=> L-Lysine. meso-2,6-Diaminoheptanedioate <=> L-Lysine + CO2 (R00451, EC 4.1.1.20). Catalysed by diaminopimelate decarboxylase: Rpic12D_2910.

[Cobalamin biosynthesis, cobyrinate a,c-diamide => cobalamin (module M00122, complete in this genome)]
Step 1: Cob(II)yrinate a,c diamide <=> Adenosyl cobyrinate a,c diamide. 2 ATP + 2 Cob(II)yrinate a,c diamide + [Reduced NADPH---hemoprotein reductase] <=> 2 Triphosphate + 2 Adenosyl cobyrinate a,c diamide + [Oxidized NADPH---hemoprotein reductase] (R12184, EC 2.5.1.17). Catalysed by cob(I)alamin adenosyltransferase: Rpic12D_2493; cob(I)alamin adenosyltransferase: Rpic12D_2206.
Step 2: Adenosyl cobyrinate a,c diamide <=> Adenosyl cobyrinate hexaamide. Adenosyl cobyrinate a,c diamide + 4 L-Glutamine + 4 ATP + 4 H2O <=> Adenosyl cobyrinate hexaamide + 4 L-Glutamate + 4 Orthophosphate + 4 ADP (R05225, EC 6.3.5.10). Catalysed by adenosylcobyric acid synthase: Rpic12D_2198.
Step 3: Adenosyl cobyrinate hexaamide <=> Adenosyl cobinamide. ATP + Adenosyl cobyrinate hexaamide + (R)-1-Aminopropan-2-ol <=> ADP + Orthophosphate + Adenosyl cobinamide (R07302, EC 6.3.1.10). Catalysed by cobalamin biosynthesis protein CobC: Rpic12D_2201; adenosylcobinamide-phosphate synthase: Rpic12D_0880, Rpic12D_2200.
Step 4: Adenosyl cobinamide <=> Adenosyl cobinamide phosphate. Adenosyl cobinamide + ATP <=> Adenosyl cobinamide phosphate + ADP (R05221, EC 2.7.1.156). Catalysed by adenosylcobinamide kinase / adenosylcobinamide-phosphate guanylyltransferase: Rpic12D_2199. Alternatively: Adenosyl cobinamide + GTP <=> Adenosyl cobinamide phosphate + GDP (R06558, EC 2.7.1.156). Catalysed by adenosylcobinamide kinase / adenosylcobinamide-phosphate guanylyltransferase: Rpic12D_2199.
  Alternative to steps 3-4: Adenosyl cobyrinate hexaamide <=> Adenosyl cobinamide phosphate. Adenosyl cobyrinate hexaamide + D-1-Aminopropan-2-ol O-phosphate + ATP <=> Adenosyl cobinamide phosphate + ADP + Orthophosphate (R06529, EC 6.3.1.10). Catalysed by cobalamin biosynthesis protein CobC: Rpic12D_2201; adenosylcobinamide-phosphate synthase: Rpic12D_0880, Rpic12D_2200.
Step 5: Adenosyl cobinamide phosphate <=> Adenosine-GDP-cobinamide. Adenosyl cobinamide phosphate + GTP <=> Adenosine-GDP-cobinamide + Diphosphate (R05222, EC 2.7.7.62). Catalysed by adenosylcobinamide kinase / adenosylcobinamide-phosphate guanylyltransferase: Rpic12D_2199.
Step 6: New starting compound: Dimethylbenzimidazole <=> N1-(5-Phospho-alpha-D-ribosyl)-5,6-dimethylbenzimidazole. Nicotinate D-ribonucleotide + Dimethylbenzimidazole <=> Nicotinate + N1-(5-Phospho-alpha-D-ribosyl)-5,6-dimethylbenzimidazole + H+ (R04148, EC 2.4.2.21). Catalysed by nicotinate-nucleotide--dimethylbenzimidazole phosphoribosyltransferase: Rpic12D_2205.
Step 7: N1-(5-Phospho-alpha-D-ribosyl)-5,6-dimethylbenzimidazole <=> alpha-Ribazole. N1-(5-Phospho-alpha-D-ribosyl)-5,6-dimethylbenzimidazole + H2O <=> alpha-Ribazole + Orthophosphate (R04594, EC 3.1.3.73). Catalysed by alpha-ribazole phosphatase: Rpic12D_2203.
Step 8: Adenosine-GDP-cobinamide + alpha-Ribazole <=> Cobamide coenzyme. Cobamide coenzyme + GMP <=> Adenosine-GDP-cobinamide + alpha-Ribazole (R05223, EC 2.7.8.26). Catalysed by adenosylcobinamide-GDP ribazoletransferase: Rpic12D_2204.

[Gluconeogenesis, oxaloacetate => fructose-6P (module M00003, complete in this genome)]
Step 1: Oxaloacetate <=> Phosphoenolpyruvate. GTP + Oxaloacetate <=> GDP + Phosphoenolpyruvate + CO2 (R00431, EC 4.1.1.32). Catalysed by phosphoenolpyruvate carboxykinase (GTP): Rpic12D_3416. Alternatively: ITP + Oxaloacetate <=> IDP + Phosphoenolpyruvate + CO2 (R00726, EC 4.1.1.32). Catalysed by phosphoenolpyruvate carboxykinase (GTP): Rpic12D_3416.
Step 2: Phosphoenolpyruvate <=> 2-Phospho-D-glycerate. Reaction R00658 (Rpic12D_1068), as in step 9 of module M00001.
Step 3: 2-Phospho-D-glycerate <=> 3-Phospho-D-glycerate. Reaction R01518 (Rpic12D_0228, Rpic12D_0389), as in step 8 of module M00001.
Step 4: 3-Phospho-D-glycerate <=> 3-Phospho-D-glyceroyl phosphate. Reaction R01512 (Rpic12D_0478), as in step 7 of module M00001.
Step 5: 3-Phospho-D-glyceroyl phosphate <=> D-Glyceraldehyde 3-phosphate. Reaction R01061 (Rpic12D_2578), as in step 6 of module M00001.
Step 6: D-Glyceraldehyde 3-phosphate <=> Glycerone phosphate. Reaction R01015 (Rpic12D_1893), as in step 5 of module M00001.
Step 7: Glycerone phosphate + D-Glyceraldehyde 3-phosphate <=> D-Fructose 1,6-bisphosphate. Reaction R01068 (Rpic12D_0480), as in step 4 of module M00001.
Step 8: D-Fructose 1,6-bisphosphate <=> D-Fructose 6-phosphate. D-Fructose 1,6-bisphosphate + H2O <=> D-Fructose 6-phosphate + Orthophosphate (R00762, EC 3.1.3.11). Catalysed by fructose-1,6-bisphosphatase I: Rpic12D_1943.

[Deoxyribonucleotide biosynthesis, ADP/GDP/CDP/UDP => dATP/dGTP/dCTP/dUTP (module M00053, complete in this genome)]
Step 1: ADP <=> dADP. dADP + Thioredoxin disulfide + H2O <=> Thioredoxin + ADP (R02017, EC 1.17.4.1). Catalysed by ribonucleoside-diphosphate reductase alpha chain: Rpic12D_2637, Rpic12D_4536, Rpic12D_4673, Rpic12D_4731; ribonucleoside-diphosphate reductase beta chain: Rpic12D_2636, Rpic12D_4674.
Step 2: dADP <=> dATP. ATP + dADP <=> ADP + dATP (R01137, EC 2.7.4.6). Catalysed by nucleoside-diphosphate kinase: Rpic12D_1147.
Step 3: New starting compound: GDP <=> dGDP. dGDP + Thioredoxin disulfide + H2O <=> GDP + Thioredoxin (R02019, EC 1.17.4.1). Catalysed by ribonucleoside-diphosphate reductase alpha chain: Rpic12D_2637, Rpic12D_4536, Rpic12D_4673, Rpic12D_4731; ribonucleoside-diphosphate reductase beta chain: Rpic12D_2636, Rpic12D_4674.
Step 4: dGDP <=> dGTP. ATP + dGDP <=> ADP + dGTP (R01857, EC 2.7.4.6). Catalysed by nucleoside-diphosphate kinase: Rpic12D_1147.
Step 5: New starting compound: CDP <=> dCDP. dCDP + Thioredoxin disulfide + H2O <=> Thioredoxin + CDP (R02024, EC 1.17.4.1). Catalysed by ribonucleoside-diphosphate reductase alpha chain: Rpic12D_2637, Rpic12D_4536, Rpic12D_4673, Rpic12D_4731; ribonucleoside-diphosphate reductase beta chain: Rpic12D_2636, Rpic12D_4674.
Step 6: dCDP <=> dCTP. ATP + dCDP <=> ADP + dCTP (R02326, EC 2.7.4.6). Catalysed by nucleoside-diphosphate kinase: Rpic12D_1147.
Step 7: New starting compound: UDP <=> dUDP. dUDP + Thioredoxin disulfide + H2O <=> Thioredoxin + UDP (R02018, EC 1.17.4.1). Catalysed by ribonucleoside-diphosphate reductase alpha chain: Rpic12D_2637, Rpic12D_4536, Rpic12D_4673, Rpic12D_4731; ribonucleoside-diphosphate reductase beta chain: Rpic12D_2636, Rpic12D_4674.
Step 8: dUDP <=> dUTP. ATP + dUDP <=> ADP + dUTP (R02331, EC 2.7.4.6). Catalysed by nucleoside-diphosphate kinase: Rpic12D_1147.

[Benzoate degradation, benzoate => catechol / methylbenzoate => methylcatechol (module M00551, complete in this genome)]
Step 1: Benzoate <=> (1R,6S)-1,6-Dihydroxycyclohexa-2,4-diene-1-carboxylate. Benzoate + NADH + H+ + Oxygen <=> (1R,6S)-1,6-Dihydroxycyclohexa-2,4-diene-1-carboxylate + NAD+ (R05621, EC 1.14.12.10). Catalysed by benzoate/toluate 1,2-dioxygenase subunit alpha: Rpic12D_1428; benzoate/toluate 1,2-dioxygenase subunit beta: Rpic12D_1429; benzoate/toluate 1,2-dioxygenase reductase component: Rpic12D_1430.
Step 2: (1R,6S)-1,6-Dihydroxycyclohexa-2,4-diene-1-carboxylate <=> Catechol. (1R,6S)-1,6-Dihydroxycyclohexa-2,4-diene-1-carboxylate + NAD+ <=> Catechol + NADH + CO2 + H+ (R00813, EC 1.3.1.25). Catalysed by dihydroxycyclohexadiene carboxylate dehydrogenase: Rpic12D_1431.
Step 3: New starting compound: Toluate <=> cis-1,2-Dihydroxy-4-methylcyclohexa-3,5-diene-1-carboxylate. Toluate + Oxygen + NADH + H+ <=> cis-1,2-Dihydroxy-4-methylcyclohexa-3,5-diene-1-carboxylate + NAD+ (R05290, EC 1.14.12.-). Catalysed by benzoate/toluate 1,2-dioxygenase subunit alpha: Rpic12D_1428; benzoate/toluate 1,2-dioxygenase subunit beta: Rpic12D_1429; benzoate/toluate 1,2-dioxygenase reductase component: Rpic12D_1430.
Step 4: cis-1,2-Dihydroxy-4-methylcyclohexa-3,5-diene-1-carboxylate <=> 4-Methylcatechol. cis-1,2-Dihydroxy-4-methylcyclohexa-3,5-diene-1-carboxylate + NAD+ <=> 4-Methylcatechol + CO2 + NADH + H+ (R05292, EC 1.3.1.67). Catalysed by dihydroxycyclohexadiene carboxylate dehydrogenase: Rpic12D_1431.
Step 5: New starting compound: o-Toluate <=> 1,2-Dihydroxy-6-methylcyclohexa-3,5-dienecarboxylate. o-Toluate + Oxygen + NADH + H+ <=> 1,2-Dihydroxy-6-methylcyclohexa-3,5-dienecarboxylate + NAD+ (R05428, EC 1.14.12.-). Catalysed by benzoate/toluate 1,2-dioxygenase subunit alpha: Rpic12D_1428; benzoate/toluate 1,2-dioxygenase subunit beta: Rpic12D_1429; benzoate/toluate 1,2-dioxygenase reductase component: Rpic12D_1430.
Step 6: 1,2-Dihydroxy-6-methylcyclohexa-3,5-dienecarboxylate <=> 2,3-Dihydroxytoluene. 1,2-Dihydroxy-6-methylcyclohexa-3,5-dienecarboxylate + NAD+ <=> 2,3-Dihydroxytoluene + NADH + CO2 + H+ (R05314, EC 1.3.1.68). Catalysed by dihydroxycyclohexadiene carboxylate dehydrogenase: Rpic12D_1431.
Step 7: New starting compound: m-Methylbenzoate <=> 1,6-Dihydroxy-5-methylcyclohexa-2,4-dienecarboxylate. m-Methylbenzoate + NADH + Oxygen + H+ <=> 1,6-Dihydroxy-5-methylcyclohexa-2,4-dienecarboxylate + NAD+ (R05665, EC 1.14.12.-). Catalysed by benzoate/toluate 1,2-dioxygenase subunit alpha: Rpic12D_1428; benzoate/toluate 1,2-dioxygenase subunit beta: Rpic12D_1429; benzoate/toluate 1,2-dioxygenase reductase component: Rpic12D_1430.
